A KEGG organism pathway
Organism: Acetivibrio thermocellus DSM 1313 (Prokaryotes > Bacteria > Clostridia > Acetivibrio) (part 2 of 5)
The steps and any description are KEGG's general ones. This genome's genes are matched to them by orthology.

Reaction sequence 15:
(4) 7,8-Diaminononanoate <=> Dethiobiotin. ATP + 7,8-Diaminononanoate + CO2 <=> ADP + Orthophosphate + Dethiobiotin (R03182, EC 6.3.3.3). Catalysed by dethiobiotin synthetase: Clo1313_2211.
(5) Dethiobiotin <=> Biotin. Dethiobiotin + Sulfur donor + 2 S-Adenosyl-L-methionine + 2 e- + 2 H+ <=> Biotin + 2 L-Methionine + 2 5'-Deoxyadenosine (R01078, EC 2.8.1.6). Catalysed by biotin synthase: Clo1313_2212, Clo1313_2531.

Reaction sequence 16:
(1) IMP <=> N6-(1,2-Dicarboxyethyl)-AMP. GTP + IMP + L-Aspartate <=> GDP + Orthophosphate + N6-(1,2-Dicarboxyethyl)-AMP (R01135, EC 6.3.4.4). Catalysed by adenylosuccinate synthase: Clo1313_0643.
(2) N6-(1,2-Dicarboxyethyl)-AMP <=> AMP. N6-(1,2-Dicarboxyethyl)-AMP <=> Fumarate + AMP (R01083, EC 4.3.2.2). Catalysed by adenylosuccinate lyase: Clo1313_1481.
(3) AMP <=> ADP. ATP + AMP <=> 2 ADP (R00127, EC 2.7.4.3). Catalysed by adenylate kinase: Clo1313_0466.
(4) ADP <=> ATP. ATP + NDP <=> ADP + Nucleoside triphosphate (R00331, EC 2.7.4.6). Catalysed by nucleoside-diphosphate kinase: Clo1313_1508.

Reaction sequence 17:
(1) L-Arginine <=> Agmatine. L-Arginine <=> Agmatine + CO2 (R00566, EC 4.1.1.19). Catalysed by arginine decarboxylase: Clo1313_2592.
(2) Agmatine <=> Putrescine. Agmatine + H2O <=> Putrescine + Urea (R01157, EC 3.5.3.11). Catalysed by agmatinase: Clo1313_1529.
(3) New starting compound: S-Adenosyl-L-methionine <=> S-Adenosylmethioninamine. S-Adenosyl-L-methionine + H+ <=> S-Adenosylmethioninamine + CO2 (R00178, EC 4.1.1.50). Catalysed by S-adenosylmethionine decarboxylase: Clo1313_1509.
(4) S-Adenosylmethioninamine + Putrescine <=> Spermidine. S-Adenosylmethioninamine + Putrescine <=> 5'-Methylthioadenosine + Spermidine (R01920, EC 2.5.1.16). Catalysed by spermidine synthase: Clo1313_1530.

Reaction sequence 18:
(1) Tetrahydrofolate <=> 5,10-Methylenetetrahydrofolate. 5,10-Methylenetetrahydrofolate + Glycine + H2O <=> Tetrahydrofolate + L-Serine (R00945, EC 2.1.2.1). Catalysed by glycine hydroxymethyltransferase: Clo1313_1155.
(2) 5,10-Methylenetetrahydrofolate <=> 5,10-Methenyltetrahydrofolate. 5,10-Methylenetetrahydrofolate + NADP+ <=> 5,10-Methenyltetrahydrofolate + NADPH (R01220, EC 1.5.1.5). Catalysed by methylenetetrahydrofolate dehydrogenase (NADP+) / methenyltetrahydrofolate cyclohydrolase: Clo1313_1120.
(3) 5,10-Methenyltetrahydrofolate <=> 10-Formyltetrahydrofolate. 5,10-Methenyltetrahydrofolate + H2O <=> 10-Formyltetrahydrofolate + H+ (R01655, EC 3.5.4.9). Catalysed by methylenetetrahydrofolate dehydrogenase (NADP+) / methenyltetrahydrofolate cyclohydrolase: Clo1313_1120.
(4) 10-Formyltetrahydrofolate <=> Tetrahydrofolate. Tetrahydrofolate + Formate + ATP <=> ADP + Orthophosphate + 10-Formyltetrahydrofolate (R00943, EC 6.3.4.3). Catalysed by formate--tetrahydrofolate ligase: Clo1313_0030.

Reaction sequence 19:
(1) 3-Methyl-2-oxobutanoic acid + Acetyl-CoA <=> alpha-Isopropylmalate. alpha-Isopropylmalate + CoA <=> Acetyl-CoA + 3-Methyl-2-oxobutanoic acid + H2O (R01213, EC 2.3.3.13). Catalysed by 2-isopropylmalate synthase: Clo1313_0102, Clo1313_0857.
(2) alpha-Isopropylmalate => (2R,3S)-3-Isopropylmalate. alpha-Isopropylmalate <=> 2-Isopropylmaleate + H2O (R03968, EC 4.2.1.33). Catalysed by 3-isopropylmalate/(R)-2-methylmalate dehydratase large subunit: Clo1313_2884; 3-isopropylmalate/(R)-2-methylmalate dehydratase small subunit: Clo1313_2883. Then: (2R,3S)-3-Isopropylmalate <=> 2-Isopropylmaleate + H2O (R04001, EC 4.2.1.33). Catalysed by 3-isopropylmalate/(R)-2-methylmalate dehydratase large subunit: Clo1313_2884; 3-isopropylmalate/(R)-2-methylmalate dehydratase small subunit: Clo1313_2883.
(3) (2R,3S)-3-Isopropylmalate <=> 4-Methyl-2-oxopentanoate. (2R,3S)-3-Isopropylmalate + NAD+ <=> (2S)-2-Isopropyl-3-oxosuccinate + NADH + H+ (R04426, EC 1.1.1.85). Catalysed by 3-isopropylmalate dehydrogenase: Clo1313_2882. Then: 4-Methyl-2-oxopentanoate + CO2 <=> (2S)-2-Isopropyl-3-oxosuccinate (R01652). Non-enzymatic.

Reaction sequence 20 (genes listed for only part of it):
(1) D-Glucose 1-phosphate <=> UDP-glucose. UTP + D-Glucose 1-phosphate <=> Diphosphate + UDP-glucose (R00289, EC 2.7.7.9). Catalysed by UTP--glucose-1-phosphate uridylyltransferase: Clo1313_2847.
(2) UDP-glucose <=> Amylose. Reaction R00292. No gene is listed for this step.
(3) From the substrate of step 1: D-Glucose 1-phosphate <=> ADP-glucose. ATP + D-Glucose 1-phosphate <=> Diphosphate + ADP-glucose (R00948, EC 2.7.7.27). Catalysed by glucose-1-phosphate adenylyltransferase: Clo1313_0717, Clo1313_0718.
(4) ADP-glucose <=> Amylose. ADP-glucose + Amylose <=> ADP + Amylose (R02421, EC 2.4.1.21). Catalysed by starch synthase: Clo1313_0974, Clo1313_1947.
(5) Amylose <=> Starch (R02110, EC 2.4.1.18). Catalysed by 1,4-alpha-glucan branching enzyme: Clo1313_2854.

Reaction sequence 21:
(1) 3-Phospho-D-glycerate <=> 3-Phosphonooxypyruvate. 3-Phospho-D-glycerate + NAD+ <=> 3-Phosphonooxypyruvate + NADH + H+ (R01513, EC 1.1.1.95). Catalysed by D-3-phosphoglycerate dehydrogenase / 2-oxoglutarate reductase: Clo1313_0586.
(2) 3-Phosphonooxypyruvate <=> O-Phospho-L-serine. O-Phospho-L-serine + 2-Oxoglutarate <=> 3-Phosphonooxypyruvate + L-Glutamate (R04173, EC 2.6.1.52). Catalysed by phosphoserine aminotransferase: Clo1313_1931.
(3) O-Phospho-L-serine <=> L-Serine. O-Phospho-L-serine + H2O <=> L-Serine + Orthophosphate (R00582, EC 3.1.3.3). Catalysed by phosphoserine phosphatase: Clo1313_1517.

Reaction sequence 22:
(1) L-Glutamate <=> L-Glutamyl 5-phosphate. ATP + L-Glutamate <=> ADP + L-Glutamyl 5-phosphate (R00239, EC 2.7.2.11). Catalysed by glutamate 5-kinase: Clo1313_2439.
(2) L-Glutamyl 5-phosphate <=> L-Glutamate 5-semialdehyde. L-Glutamate 5-semialdehyde + Orthophosphate + NADP+ <=> L-Glutamyl 5-phosphate + NADPH + H+ (R03313, EC 1.2.1.41). Catalysed by glutamate-5-semialdehyde dehydrogenase: Clo1313_1967.
(3) L-Glutamate 5-semialdehyde <=> (S)-1-Pyrroline-5-carboxylate. L-Glutamate 5-semialdehyde <=> (S)-1-Pyrroline-5-carboxylate + H2O (R03314). Non-enzymatic.
(4) (S)-1-Pyrroline-5-carboxylate <=> L-Proline. L-Proline + NADP+ <=> (S)-1-Pyrroline-5-carboxylate + NADPH + H+ (R01251, EC 1.5.1.2). Catalysed by pyrroline-5-carboxylate reductase: Clo1313_1551.

Reaction sequence 23:
(1) alpha-D-Glucose <=> alpha-D-Glucose 6-phosphate. ATP + alpha-D-Glucose <=> ADP + alpha-D-Glucose 6-phosphate (R01786, EC 2.7.1.2). Catalysed by glucokinase: Clo1313_0489.
(2) alpha-D-Glucose 6-phosphate <=> D-Glucose 1-phosphate. D-Glucose 1-phosphate <=> alpha-D-Glucose 6-phosphate (R00959, EC 5.4.2.2). Catalysed by phosphoglucomutase: Clo1313_0993.
(3) D-Glucose 1-phosphate <=> UDP-glucose. Reaction R00289 (Clo1313_2847), as in step 1 of reaction sequence 20.

Reaction sequence 24:
(1) Carbamoyl phosphate + L-Ornithine <=> L-Citrulline. Carbamoyl phosphate + L-Ornithine <=> Orthophosphate + L-Citrulline (R01398, EC 2.1.3.3). Catalysed by ornithine carbamoyltransferase: Clo1313_2561.
(2) L-Citrulline + L-Aspartate <=> N-(L-Arginino)succinate. ATP + L-Citrulline + L-Aspartate <=> AMP + Diphosphate + N-(L-Arginino)succinate (R01954, EC 6.3.4.5). Catalysed by argininosuccinate synthase: Clo1313_2054.
(3) N-(L-Arginino)succinate <=> L-Arginine + Fumarate. N-(L-Arginino)succinate <=> Fumarate + L-Arginine (R01086, EC 4.3.2.1). Catalysed by argininosuccinate lyase: Clo1313_2055.

Reaction sequence 25:
(1) D-Fructose 6-phosphate <=> D-Mannose 6-phosphate. D-Mannose 6-phosphate <=> D-Fructose 6-phosphate (R00772, EC 5.3.1.8). Catalysed by mannose-6-phosphate isomerase: Clo1313_0669.
(2) D-Mannose 6-phosphate <=> D-Mannose 1-phosphate (R01818, EC 5.4.2.8). Catalysed by mannose-1-phosphate guanylyltransferase / phosphomannomutase: Clo1313_1134, Clo1313_2633.
(3) D-Mannose 1-phosphate <=> GDP-mannose. GTP + D-Mannose 1-phosphate <=> Diphosphate + GDP-mannose (R00885, EC 2.7.7.13). Catalysed by mannose-1-phosphate guanylyltransferase: Clo1313_0666; mannose-1-phosphate guanylyltransferase / phosphomannomutase: Clo1313_1134, Clo1313_2633.

Reaction sequence 26:
(1) L-Serine <=> O-Acetyl-L-serine. L-Serine + Acetyl-CoA <=> O-Acetyl-L-serine + CoA (R00586, EC 2.3.1.30). Catalysed by serine O-acetyltransferase: Clo1313_2724.
(2) O-Acetyl-L-serine + Hydrogen sulfide <=> L-Cysteine. O-Acetyl-L-serine + Hydrogen sulfide <=> L-Cysteine + Acetate (R00897, EC 2.5.1.47). Catalysed by cysteine synthase: Clo1313_2326.

Reaction sequence 27:
(1) Acetyl-CoA <=> Acetyl phosphate. Acetyl-CoA + Orthophosphate <=> CoA + Acetyl phosphate (R00230, EC 2.3.1.8). Catalysed by phosphate acetyltransferase: Clo1313_1185.
(2) Acetyl phosphate <=> Acetate. ATP + Acetate <=> ADP + Acetyl phosphate (R00315, EC 2.7.2.1). Catalysed by acetate kinase: Clo1313_1186.

Reaction sequence 28:
(1) UDP-glucose <=> UDP-glucuronate. UDP-glucose + H2O + 2 NAD+ <=> UDP-glucuronate + 2 NADH + 2 H+ (R00286, EC 1.1.1.22). Catalysed by UDPglucose 6-dehydrogenase: Clo1313_0901.
(2) UDP-glucuronate <=> UDP-D-galacturonate (R01385, EC 5.1.3.6). Catalysed by UDP-glucuronate 4-epimerase: Clo1313_0892, Clo1313_1999.

Reaction sequence 29 (genes listed for only part of it):
(1) GTP <=> Formamidopyrimidine nucleoside triphosphate. GTP + H2O <=> Formamidopyrimidine nucleoside triphosphate (R00428, EC 3.5.4.16). Catalysed by GTP cyclohydrolase IA: Clo1313_2876.
(2) Formamidopyrimidine nucleoside triphosphate <=> 2,5-Diaminopyrimidine nucleoside triphosphate. Formamidopyrimidine nucleoside triphosphate + H2O <=> 2,5-Diaminopyrimidine nucleoside triphosphate + Formate (R05046, EC 3.5.4.16). Catalysed by GTP cyclohydrolase IA: Clo1313_2876.
(3) 2,5-Diaminopyrimidine nucleoside triphosphate <=> 2,5-Diamino-6-(5'-triphosphoryl-3',4'-trihydroxy-2'-oxopentyl)-amino-4-oxopyrimidine (R05048, EC 3.5.4.16). Catalysed by GTP cyclohydrolase IA: Clo1313_2876.
(4) 2,5-Diamino-6-(5'-triphosphoryl-3',4'-trihydroxy-2'-oxopentyl)-amino-4-oxopyrimidine <=> 7,8-Dihydroneopterin 3'-triphosphate. 7,8-Dihydroneopterin 3'-triphosphate + H2O <=> 2,5-Diamino-6-(5'-triphosphoryl-3',4'-trihydroxy-2'-oxopentyl)-amino-4-oxopyrimidine (R04639, EC 3.5.4.16). Catalysed by GTP cyclohydrolase IA: Clo1313_2876.
(5) 7,8-Dihydroneopterin 3'-triphosphate <=> Dihydroneopterin phosphate. Reaction R04638. No gene is listed for this step.
(6) Dihydroneopterin phosphate <=> 7,8-Dihydroneopterin. Reaction R04621. No gene is listed for this step.
(7) 7,8-Dihydroneopterin <=> 6-(Hydroxymethyl)-7,8-dihydropterin. 7,8-Dihydroneopterin <=> Glycolaldehyde + 6-(Hydroxymethyl)-7,8-dihydropterin (R03504, EC 4.1.2.25). Catalysed by 7,8-dihydroneopterin aldolase/epimerase/oxygenase: Clo1313_0169.
(8) 6-(Hydroxymethyl)-7,8-dihydropterin <=> 6-Hydroxymethyl-7,8-dihydropterin diphosphate. ATP + 6-(Hydroxymethyl)-7,8-dihydropterin <=> AMP + 6-Hydroxymethyl-7,8-dihydropterin diphosphate (R03503, EC 2.7.6.3). Catalysed by 2-amino-4-hydroxy-6-hydroxymethyldihydropteridine diphosphokinase: Clo1313_0170.
(9) From the product of step 7: 6-(Hydroxymethyl)-7,8-dihydropterin <=> Dihydropteroate. 6-(Hydroxymethyl)-7,8-dihydropterin + 4-Aminobenzoate <=> Dihydropteroate + H2O (R03066, EC 2.5.1.15). Catalysed by dihydropteroate synthase: Clo1313_0168.
(10) From the product of step 8: 6-Hydroxymethyl-7,8-dihydropterin diphosphate <=> Dihydropteroate. 6-Hydroxymethyl-7,8-dihydropterin diphosphate + 4-Aminobenzoate <=> Diphosphate + Dihydropteroate (R03067, EC 2.5.1.15). Catalysed by dihydropteroate synthase: Clo1313_0168.
(11) Dihydropteroate <=> Dihydrofolate. ATP + Dihydropteroate + L-Glutamate <=> ADP + Orthophosphate + Dihydrofolate (R02237, EC 6.3.2.12, 6.3.2.17). Catalysed by dihydrofolate synthase / folylpolyglutamate synthase: Clo1313_0864.
(12) Dihydrofolate <=> Tetrahydrofolate. Tetrahydrofolate + NAD+ <=> Dihydrofolate + NADH + H+ (R00936, EC 1.5.1.3). Catalysed by dihydrofolate reductase: Clo1313_1031. Alternatively: Tetrahydrofolate + NADP+ <=> Dihydrofolate + NADPH + H+ (R00939, EC 1.5.1.3). Catalysed by dihydrofolate reductase: Clo1313_1031.

Reaction sequence 30 (genes listed for only part of it):
(1) 5-Phospho-alpha-D-ribose 1-diphosphate + L-Glutamine <=> 5-Phosphoribosylamine. 5-Phosphoribosylamine + Diphosphate + L-Glutamate <=> L-Glutamine + 5-Phospho-alpha-D-ribose 1-diphosphate + H2O (R01072, EC 2.4.2.14). Catalysed by amidophosphoribosyltransferase: Clo1313_1009.
(2) 5-Phosphoribosylamine <=> 5'-Phosphoribosylglycinamide. ATP + 5-Phosphoribosylamine + Glycine <=> ADP + Orthophosphate + 5'-Phosphoribosylglycinamide (R04144, EC 6.3.4.13). Catalysed by phosphoribosylamine---glycine ligase: Clo1313_1013.
(3) 5'-Phosphoribosylglycinamide <=> 5'-Phosphoribosyl-N-formylglycinamide. 10-Formyltetrahydrofolate + 5'-Phosphoribosylglycinamide <=> Tetrahydrofolate + 5'-Phosphoribosyl-N-formylglycinamide (R04325, EC 2.1.2.2). Catalysed by phosphoribosylglycinamide formyltransferase 1: Clo1313_1011.
(4) 5'-Phosphoribosyl-N-formylglycinamide <=> 2-(Formamido)-N1-(5'-phosphoribosyl)acetamidine. ATP + 5'-Phosphoribosyl-N-formylglycinamide + L-Glutamine + H2O <=> ADP + Orthophosphate + 2-(Formamido)-N1-(5'-phosphoribosyl)acetamidine + L-Glutamate (R04463, EC 6.3.5.3). Catalysed by phosphoribosylformylglycinamidine synthase: Clo1313_1683; phosphoribosylformylglycinamidine synthase subunit PurS: Clo1313_0605, Clo1313_2654.
(5) 2-(Formamido)-N1-(5'-phosphoribosyl)acetamidine <=> Aminoimidazole ribotide. ATP + 2-(Formamido)-N1-(5'-phosphoribosyl)acetamidine <=> ADP + Orthophosphate + Aminoimidazole ribotide (R04208, EC 6.3.3.1). Catalysed by phosphoribosylformylglycinamidine cyclo-ligase: Clo1313_1010.
(6) Aminoimidazole ribotide <=> 5-Carboxyamino-1-(5-phospho-D-ribosyl)imidazole. Reaction R07404. No gene is listed for this step.
(7) 5-Carboxyamino-1-(5-phospho-D-ribosyl)imidazole <=> 1-(5-Phospho-D-ribosyl)-5-amino-4-imidazolecarboxylate (R07405, EC 5.4.99.18). Catalysed by 5-(carboxyamino)imidazole ribonucleotide mutase: Clo1313_1008.
(8) 1-(5-Phospho-D-ribosyl)-5-amino-4-imidazolecarboxylate <=> 1-(5'-Phosphoribosyl)-5-amino-4-(N-succinocarboxamide)-imidazole. ATP + 1-(5-Phospho-D-ribosyl)-5-amino-4-imidazolecarboxylate + L-Aspartate <=> ADP + Orthophosphate + 1-(5'-Phosphoribosyl)-5-amino-4-(N-succinocarboxamide)-imidazole (R04591, EC 6.3.2.6). Catalysed by phosphoribosylaminoimidazole-succinocarboxamide synthase: Clo1313_0426.
(9) 1-(5'-Phosphoribosyl)-5-amino-4-(N-succinocarboxamide)-imidazole <=> 1-(5'-Phosphoribosyl)-5-amino-4-imidazolecarboxamide. 1-(5'-Phosphoribosyl)-5-amino-4-(N-succinocarboxamide)-imidazole <=> Fumarate + 1-(5'-Phosphoribosyl)-5-amino-4-imidazolecarboxamide (R04559, EC 4.3.2.2). Catalysed by adenylosuccinate lyase: Clo1313_1481.
(10) 1-(5'-Phosphoribosyl)-5-amino-4-imidazolecarboxamide <=> 1-(5'-Phosphoribosyl)-5-formamido-4-imidazolecarboxamide. 10-Formyltetrahydrofolate + 1-(5'-Phosphoribosyl)-5-amino-4-imidazolecarboxamide <=> Tetrahydrofolate + 1-(5'-Phosphoribosyl)-5-formamido-4-imidazolecarboxamide (R04560, EC 2.1.2.3). Catalysed by phosphoribosylaminoimidazolecarboxamide formyltransferase / IMP cyclohydrolase: Clo1313_1012.
(11) 1-(5'-Phosphoribosyl)-5-formamido-4-imidazolecarboxamide <=> IMP. IMP + H2O <=> 1-(5'-Phosphoribosyl)-5-formamido-4-imidazolecarboxamide (R01127, EC 3.5.4.10). Catalysed by phosphoribosylaminoimidazolecarboxamide formyltransferase / IMP cyclohydrolase: Clo1313_1012.

Reaction sequence 31 (genes listed for only part of it):
(1) alpha-D-Glucose <=> alpha-D-Glucose 6-phosphate. Reaction R01786 (Clo1313_0489), as in step 1 of reaction sequence 23.
(2) alpha-D-Glucose 6-phosphate <=> D-Fructose 6-phosphate (R13199, EC 5.3.1.9). Catalysed by glucose-6-phosphate isomerase: Clo1313_2015.
(3) D-Fructose 6-phosphate <=> D-Fructose 1,6-bisphosphate. ATP + D-Fructose 6-phosphate <=> ADP + D-Fructose 1,6-bisphosphate (R00756, EC 2.7.1.11). Catalysed by 6-phosphofructokinase 1: Clo1313_0997; ATP-dependent phosphofructokinase / diphosphate-dependent phosphofructokinase: Clo1313_1876.
(4) D-Fructose 1,6-bisphosphate <=> Glycerone phosphate + D-Glyceraldehyde 3-phosphate (R01068, EC 4.1.2.13). Catalysed by fructose-bisphosphate aldolase, class II: Clo1313_1875.
(5) Glycerone phosphate <=> D-Glyceraldehyde 3-phosphate. D-Glyceraldehyde 3-phosphate <=> Glycerone phosphate (R01015, EC 5.3.1.1). Catalysed by triosephosphate isomerase (TIM): Clo1313_2093.
(6) D-Glyceraldehyde 3-phosphate <=> 3-Phospho-D-glyceroyl phosphate. D-Glyceraldehyde 3-phosphate + Orthophosphate + NAD+ <=> 3-Phospho-D-glyceroyl phosphate + NADH + H+ (R01061, EC 1.2.1.12). Catalysed by glyceraldehyde 3-phosphate dehydrogenase (phosphorylating): Clo1313_2095.
(7) 3-Phospho-D-glyceroyl phosphate <=> 3-Phospho-D-glycerate. ATP + 3-Phospho-D-glycerate <=> ADP + 3-Phospho-D-glyceroyl phosphate (R01512, EC 2.7.2.3). Catalysed by phosphoglycerate kinase: Clo1313_2094.
(8) 3-Phospho-D-glycerate <=> 2-Phospho-D-glycerate. 2-Phospho-D-glycerate <=> 3-Phospho-D-glycerate (R01518, EC 5.4.2.11, 5.4.2.12). Catalysed by 2,3-bisphosphoglycerate-dependent phosphoglycerate mutase: Clo1313_0813; 2,3-bisphosphoglycerate-independent phosphoglycerate mutase: Clo1313_2092, Clo1313_2745; 2,3-bisphosphoglycerate-independent phosphoglycerate mutase: Clo1313_0966.
(9) 2-Phospho-D-glycerate <=> Phosphoenolpyruvate. 2-Phospho-D-glycerate <=> Phosphoenolpyruvate + H2O (R00658, EC 4.2.1.11). Catalysed by enolase 1/2/3: Clo1313_2090.
(10) Phosphoenolpyruvate <=> Pyruvate. Reaction R00200. No gene is listed for this step.

Reaction sequence 32 (genes listed for only part of it):
(1) Acetyl-CoA + Oxaloacetate <=> Citrate. Reaction R00351 (Clo1313_0578, Clo1313_0708), as in step 1 of reaction sequence 8.
(2) Citrate <=> Isocitrate. Reaction R01325 (Clo1313_0709), as in step 2 of reaction sequence 8. Then: Reaction R01900 (Clo1313_0709), as in step 2 of reaction sequence 8. Alternatively: Reaction R01324 (Clo1313_0709), as in step 2 of reaction sequence 8.
(3) Isocitrate <=> 2-Oxoglutarate. Reaction R01899 (Clo1313_1944), as in step 3 of reaction sequence 8. Then: Reaction R00268 (Clo1313_1944), as in step 3 of reaction sequence 8. Alternatively: Reaction R00267 (Clo1313_1944), as in step 3 of reaction sequence 8.
(4) 2-Oxoglutarate + Enzyme N6-(lipoyl)lysine => [Dihydrolipoyllysine-residue succinyltransferase] S-succinyldihydrolipoyllysine. Reaction R00621 then R03316 or R01700. No gene is listed for this step.
(5) [Dihydrolipoyllysine-residue succinyltransferase] S-succinyldihydrolipoyllysine => Succinyl-CoA + Enzyme N6-(dihydrolipoyl)lysine. Reaction R02570. No gene is listed for this step.
(6) Enzyme N6-(dihydrolipoyl)lysine <=> Enzyme N6-(lipoyl)lysine. Reaction R07618. No gene is listed for this step.
  Alternative to steps 4-5: 2-Oxoglutarate <=> Succinyl-CoA. 2 Reduced ferredoxin + Succinyl-CoA + CO2 + 2 H+ <=> 2 Oxidized ferredoxin + 2-Oxoglutarate + CoA (R01197, EC 1.2.7.11, 1.2.7.3). Catalysed by 2-oxoglutarate/2-oxoacid ferredoxin oxidoreductase subunit alpha: Clo1313_1354; 2-oxoglutarate/2-oxoacid ferredoxin oxidoreductase subunit beta: Clo1313_1355; 2-oxoglutarate ferredoxin oxidoreductase subunit delta: Clo1313_1353; 2-oxoglutarate ferredoxin oxidoreductase subunit gamma: Clo1313_1356.
(7) Succinyl-CoA <=> Succinate. Reaction R00405 or R00432 or R00727 or R10343. No gene is listed for this step.
(8) Succinate <=> Fumarate. Reaction R02164. No gene is listed for this step.
(9) Fumarate <=> (S)-Malate. (S)-Malate <=> Fumarate + H2O (R01082, EC 4.2.1.2). Catalysed by fumarate hydratase subunit alpha: Clo1313_0640; fumarate hydratase subunit beta: Clo1313_0641.
(10) (S)-Malate <=> Oxaloacetate. Reaction R00342 or R00361. No gene is listed for this step.

Reaction sequence 33 (genes listed for only part of it):
(1) Cob(II)yrinate a,c diamide <=> Adenosyl cobyrinate a,c diamide. 2 ATP + 2 Cob(II)yrinate a,c diamide + [Reduced NADPH---hemoprotein reductase] <=> 2 Triphosphate + 2 Adenosyl cobyrinate a,c diamide + [Oxidized NADPH---hemoprotein reductase] (R12184, EC 2.5.1.17). Catalysed by cob(I)alamin adenosyltransferase: Clo1313_1251.
(2) Adenosyl cobyrinate a,c diamide <=> Adenosyl cobyrinate hexaamide. Reaction R05225. No gene is listed for this step.
(3) Adenosyl cobyrinate hexaamide <=> Adenosyl cobinamide. ATP + Adenosyl cobyrinate hexaamide + (R)-1-Aminopropan-2-ol <=> ADP + Orthophosphate + Adenosyl cobinamide (R07302, EC 6.3.1.10). Catalysed by adenosylcobinamide-phosphate synthase: Clo1313_0701.
(4) Adenosyl cobinamide <=> Adenosyl cobinamide phosphate. Adenosyl cobinamide + ATP <=> Adenosyl cobinamide phosphate + ADP (R05221, EC 2.7.1.156). Catalysed by adenosylcobinamide kinase / adenosylcobinamide-phosphate guanylyltransferase: Clo1313_0702. Alternatively: Adenosyl cobinamide + GTP <=> Adenosyl cobinamide phosphate + GDP (R06558, EC 2.7.1.156). Catalysed by adenosylcobinamide kinase / adenosylcobinamide-phosphate guanylyltransferase: Clo1313_0702.
  Alternative to steps 3-4: Adenosyl cobyrinate hexaamide <=> Adenosyl cobinamide phosphate. Adenosyl cobyrinate hexaamide + D-1-Aminopropan-2-ol O-phosphate + ATP <=> Adenosyl cobinamide phosphate + ADP + Orthophosphate (R06529, EC 6.3.1.10). Catalysed by adenosylcobinamide-phosphate synthase: Clo1313_0701.
(5) Adenosyl cobinamide phosphate <=> Adenosine-GDP-cobinamide. Adenosyl cobinamide phosphate + GTP <=> Adenosine-GDP-cobinamide + Diphosphate (R05222, EC 2.7.7.62). Catalysed by adenosylcobinamide kinase / adenosylcobinamide-phosphate guanylyltransferase: Clo1313_0702.
(6) New starting compound: Dimethylbenzimidazole <=> N1-(5-Phospho-alpha-D-ribosyl)-5,6-dimethylbenzimidazole. Nicotinate D-ribonucleotide + Dimethylbenzimidazole <=> Nicotinate + N1-(5-Phospho-alpha-D-ribosyl)-5,6-dimethylbenzimidazole + H+ (R04148, EC 2.4.2.21). Catalysed by nicotinate-nucleotide--dimethylbenzimidazole phosphoribosyltransferase: Clo1313_0960.
(7) N1-(5-Phospho-alpha-D-ribosyl)-5,6-dimethylbenzimidazole <=> alpha-Ribazole. N1-(5-Phospho-alpha-D-ribosyl)-5,6-dimethylbenzimidazole + H2O <=> alpha-Ribazole + Orthophosphate (R04594, EC 3.1.3.73). Catalysed by alpha-ribazole phosphatase: Clo1313_0704.
(8) Adenosine-GDP-cobinamide + alpha-Ribazole <=> Cobamide coenzyme. Cobamide coenzyme + GMP <=> Adenosine-GDP-cobinamide + alpha-Ribazole (R05223, EC 2.7.8.26). Catalysed by adenosylcobinamide-GDP ribazoletransferase: Clo1313_0703.

Reaction sequence 34 (genes listed for only part of it):
(1) Acetyl-CoA <=> Pyruvate. 2 Reduced ferredoxin + Acetyl-CoA + CO2 + 2 H+ <=> 2 Oxidized ferredoxin + Pyruvate + CoA (R01196, EC 1.2.7.1, 1.2.7.11). Catalysed by pyruvate ferredoxin oxidoreductase alpha subunit: Clo1313_0022, Clo1313_0384; pyruvate ferredoxin oxidoreductase beta subunit: Clo1313_0023, Clo1313_0385; pyruvate ferredoxin oxidoreductase delta subunit: Clo1313_0021, Clo1313_0383; pyruvate ferredoxin oxidoreductase gamma subunit: Clo1313_0020, Clo1313_0382; 2-oxoglutarate/2-oxoacid ferredoxin oxidoreductase subunit alpha: Clo1313_1354; 2-oxoglutarate/2-oxoacid ferredoxin oxidoreductase subunit beta: Clo1313_1355; pyruvate-ferredoxin/flavodoxin oxidoreductase: Clo1313_0673. Alternatively: Pyruvate + CoA + Oxidized flavodoxin <=> Acetyl-CoA + CO2 + Reduced flavodoxin (R10866, EC 1.2.8.1). Catalysed by pyruvate-ferredoxin/flavodoxin oxidoreductase: Clo1313_0673.
(2) Pyruvate <=> Phosphoenolpyruvate. ATP + Pyruvate + H2O <=> AMP + Phosphoenolpyruvate + Orthophosphate (R00199, EC 2.7.9.2). Catalysed by pyruvate, water dikinase: Clo1313_1005. Alternatively: ATP + Pyruvate + Orthophosphate <=> AMP + Phosphoenolpyruvate + Diphosphate (R00206, EC 2.7.9.1). Catalysed by pyruvate, orthophosphate dikinase: Clo1313_0949.
(3) Phosphoenolpyruvate <=> Oxaloacetate. Reaction R00345. No gene is listed for this step.
(4) Oxaloacetate <=> (S)-Malate. Reaction R00342. No gene is listed for this step.
(5) (S)-Malate <=> Fumarate. Reaction R01082 (Clo1313_0640, Clo1313_0641), as in step 9 of reaction sequence 32.
(6) Fumarate <=> Succinate. Reaction R02164 or R00402. No gene is listed for this step.
(7) Succinate <=> Succinyl-CoA. Reaction R00405. No gene is listed for this step.
(8) Succinyl-CoA <=> 2-Oxoglutarate. Reaction R01197 (Clo1313_1354, Clo1313_1355, Clo1313_1353, Clo1313_1356), as in the alternative to steps 4-5 of reaction sequence 32.
(9) 2-Oxoglutarate <=> Isocitrate. Reaction R00267 (Clo1313_1944), as in step 3 of reaction sequence 8.
(10) Isocitrate <=> cis-Aconitate. Reaction R01900 (Clo1313_0709), as in step 2 of reaction sequence 8.
(11) cis-Aconitate <=> Citrate. Reaction R01325 (Clo1313_0709), as in step 2 of reaction sequence 8.
(12) Citrate <=> (3S)-Citryl-CoA. Reaction R01322. No gene is listed for this step.
(13) (3S)-Citryl-CoA <=> Oxaloacetate + Acetyl-CoA. Reaction R00354. No gene is listed for this step.

Reaction sequence 35 (genes listed for only part of it):
(1) CO2 + D-Ribulose 1,5-bisphosphate <=> 3-Phospho-D-glycerate. Reaction R00024. No gene is listed for this step.
(2) 3-Phospho-D-glycerate <=> 3-Phospho-D-glyceroyl phosphate. Reaction R01512 (Clo1313_2094), as in step 7 of reaction sequence 31.
(3) 3-Phospho-D-glyceroyl phosphate <=> D-Glyceraldehyde 3-phosphate. Reaction R01061 (Clo1313_2095), as in step 6 of reaction sequence 31.
(4) D-Glyceraldehyde 3-phosphate <=> Glycerone phosphate. Reaction R01015 (Clo1313_2093), as in step 5 of reaction sequence 31.
(5) D-Glyceraldehyde 3-phosphate + Glycerone phosphate <=> D-Fructose 1,6-bisphosphate. Reaction R01068 (Clo1313_1875), as in step 4 of reaction sequence 31.
(6) D-Fructose 1,6-bisphosphate <=> D-Fructose 6-phosphate. Reaction R00762. No gene is listed for this step.
(7) D-Fructose 6-phosphate + D-Glyceraldehyde 3-phosphate <=> D-Erythrose 4-phosphate + D-Xylulose 5-phosphate (R01067, EC 2.2.1.1). Catalysed by transketolase: Clo1313_0074, Clo1313_0075, Clo1313_0295, Clo1313_0296.
(8) D-Erythrose 4-phosphate + Glycerone phosphate <=> Sedoheptulose 1,7-bisphosphate. Sedoheptulose 1,7-bisphosphate <=> Glycerone phosphate + D-Erythrose 4-phosphate (R01829, EC 4.1.2.13). Catalysed by fructose-bisphosphate aldolase, class II: Clo1313_1875.
(9) From the product of step 7: D-Erythrose 4-phosphate + D-Fructose 6-phosphate <=> Sedoheptulose 7-phosphate + D-Glyceraldehyde 3-phosphate. Reaction R08575. No gene is listed for this step.
(10) From the product of step 8: Sedoheptulose 1,7-bisphosphate <=> Sedoheptulose 7-phosphate. Reaction R01845. No gene is listed for this step.
(11) Sedoheptulose 7-phosphate + D-Glyceraldehyde 3-phosphate <=> D-Ribose 5-phosphate + D-Xylulose 5-phosphate (R01641, EC 2.2.1.1). Catalysed by transketolase: Clo1313_0074, Clo1313_0075, Clo1313_0295, Clo1313_0296.
(12) D-Ribose 5-phosphate <=> D-Ribulose 5-phosphate (R01056, EC 5.3.1.6). Catalysed by ribose 5-phosphate isomerase B: Clo1313_0184.
(13) From the product of step 11: D-Xylulose 5-phosphate <=> D-Ribulose 5-phosphate. D-Ribulose 5-phosphate <=> D-Xylulose 5-phosphate (R01529, EC 5.1.3.1). Catalysed by ribulose-phosphate 3-epimerase: Clo1313_1661.
(14) D-Ribulose 5-phosphate <=> D-Ribulose 1,5-bisphosphate. Reaction R01523. No gene is listed for this step.

Reaction sequence 36 (genes listed for only part of it):
(1) GTP <=> 2,5-Diamino-6-(5-phospho-D-ribosylamino)pyrimidin-4(3H)-one. GTP + 4 H2O <=> Formate + 2,5-Diamino-6-(5-phospho-D-ribosylamino)pyrimidin-4(3H)-one + 2 Orthophosphate (R00425, EC 3.5.4.25). Catalysed by 3,4-dihydroxy 2-butanone 4-phosphate synthase / GTP cyclohydrolase II: Clo1313_2125.
(2) 2,5-Diamino-6-(5-phospho-D-ribosylamino)pyrimidin-4(3H)-one <=> 5-Amino-6-(5'-phosphoribosylamino)uracil. 2,5-Diamino-6-(5-phospho-D-ribosylamino)pyrimidin-4(3H)-one + H2O <=> 5-Amino-6-(5'-phosphoribosylamino)uracil + Ammonia (R03459, EC 3.5.4.26). Catalysed by diaminohydroxyphosphoribosylaminopyrimidine deaminase / 5-amino-6-(5-phosphoribosylamino)uracil reductase: Clo1313_2127.
(3) 5-Amino-6-(5'-phosphoribosylamino)uracil <=> 5-Amino-6-(5'-phospho-D-ribitylamino)uracil. 5-Amino-6-(5'-phospho-D-ribitylamino)uracil + NADP+ <=> 5-Amino-6-(5'-phosphoribosylamino)uracil + NADPH + H+ (R03458, EC 1.1.1.193). Catalysed by diaminohydroxyphosphoribosylaminopyrimidine deaminase / 5-amino-6-(5-phosphoribosylamino)uracil reductase: Clo1313_2127.
(4) 5-Amino-6-(5'-phospho-D-ribitylamino)uracil <=> 5-Amino-6-(1-D-ribitylamino)uracil. Reaction R07280. No gene is listed for this step.
(5) New starting compound: D-Ribulose 5-phosphate <=> L-3,4-Dihydroxybutan-2-one 4-phosphate. D-Ribulose 5-phosphate <=> L-3,4-Dihydroxybutan-2-one 4-phosphate + Formate (R07281, EC 4.1.99.12). Catalysed by 3,4-dihydroxy 2-butanone 4-phosphate synthase / GTP cyclohydrolase II: Clo1313_2125.
(6) 5-Amino-6-(1-D-ribitylamino)uracil + L-3,4-Dihydroxybutan-2-one 4-phosphate <=> 6,7-Dimethyl-8-(D-ribityl)lumazine. 5-Amino-6-(1-D-ribitylamino)uracil + L-3,4-Dihydroxybutan-2-one 4-phosphate <=> 6,7-Dimethyl-8-(D-ribityl)lumazine + 2 H2O + Orthophosphate (R04457, EC 2.5.1.78). Catalysed by 6,7-dimethyl-8-ribityllumazine synthase: Clo1313_2124.
(7) 6,7-Dimethyl-8-(D-ribityl)lumazine <=> Riboflavin. 2 6,7-Dimethyl-8-(D-ribityl)lumazine <=> Riboflavin + 5-Amino-6-(1-D-ribitylamino)uracil (R00066, EC 2.5.1.9). Catalysed by riboflavin synthase: Clo1313_2126.
(8) Riboflavin <=> FMN. ATP + Riboflavin <=> ADP + FMN (R00549, EC 2.7.1.26). Catalysed by riboflavin kinase / FMN adenylyltransferase: Clo1313_1229.
(9) FMN <=> FAD. ATP + FMN <=> Diphosphate + FAD (R00161, EC 2.7.7.2). Catalysed by riboflavin kinase / FMN adenylyltransferase: Clo1313_1229.

Reaction sequence 37:
(1) ADP <=> dADP. dADP + Thioredoxin disulfide + H2O <=> Thioredoxin + ADP (R02017, EC 1.17.4.1). Catalysed by ribonucleoside-diphosphate reductase alpha chain: Clo1313_2179.
(2) dADP <=> dATP. ATP + dADP <=> ADP + dATP (R01137, EC 2.7.4.6). Catalysed by nucleoside-diphosphate kinase: Clo1313_1508.
(3) New starting compound: GDP <=> dGDP. dGDP + Thioredoxin disulfide + H2O <=> GDP + Thioredoxin (R02019, EC 1.17.4.1). Catalysed by ribonucleoside-diphosphate reductase alpha chain: Clo1313_2179.
(4) dGDP <=> dGTP. ATP + dGDP <=> ADP + dGTP (R01857, EC 2.7.4.6). Catalysed by nucleoside-diphosphate kinase: Clo1313_1508.
(5) New starting compound: CDP <=> dCDP. dCDP + Thioredoxin disulfide + H2O <=> Thioredoxin + CDP (R02024, EC 1.17.4.1). Catalysed by ribonucleoside-diphosphate reductase alpha chain: Clo1313_2179.
(6) dCDP <=> dCTP. ATP + dCDP <=> ADP + dCTP (R02326, EC 2.7.4.6). Catalysed by nucleoside-diphosphate kinase: Clo1313_1508.
(7) New starting compound: UDP <=> dUDP. dUDP + Thioredoxin disulfide + H2O <=> Thioredoxin + UDP (R02018, EC 1.17.4.1). Catalysed by ribonucleoside-diphosphate reductase alpha chain: Clo1313_2179.
(8) dUDP <=> dUTP. ATP + dUDP <=> ADP + dUTP (R02331, EC 2.7.4.6). Catalysed by nucleoside-diphosphate kinase: Clo1313_1508.

Reaction sequence 38:
(1) Oxaloacetate <=> Phosphoenolpyruvate. GTP + Oxaloacetate <=> GDP + Phosphoenolpyruvate + CO2 (R00431, EC 4.1.1.32). Catalysed by phosphoenolpyruvate carboxykinase (GTP): Clo1313_0415. Alternatively: ITP + Oxaloacetate <=> IDP + Phosphoenolpyruvate + CO2 (R00726, EC 4.1.1.32). Catalysed by phosphoenolpyruvate carboxykinase (GTP): Clo1313_0415.
(2) Phosphoenolpyruvate <=> 2-Phospho-D-glycerate. Reaction R00658 (Clo1313_2090), as in step 9 of reaction sequence 31.

Name of this pathway: Metabolic pathways - Acetivibrio thermocellus DSM 1313
KEGG pathway ctx01100
